One subsystem of MEint1953Balanced (celawson87/reverseEcology), a genome-scale metabolic model of an organism or community that the file does not name: 3 reactions and 1 gene.

1. Acetate:CoA ligase (AMP-forming), EC 6.2.1.1
   CoA + H+ + ATP + Acetate <-> Acetyl-CoA + PPi + AMP  (cytoplasm)
   Genes: kb|g.236103.CDS.1967

2. Propanoate:CoA ligase (AMP-forming), EC 6.2.1.1, 6.2.1.17
   H+ + ATP + Propionate -> PPi + Propionyladenylate  (cytoplasm)
   Genes: kb|g.236103.CDS.1967

3. Propinol adenylate:CoA ligase (AMP-forming), EC 6.2.1.1, 6.2.1.17
   CoA + Propionyladenylate -> AMP + Propionyl-CoA  (cytoplasm)
   Genes: kb|g.236103.CDS.1967

Subsystem: Protein Acetylation and Deacetylation in Bacteria|Methylcitrate cycle|Ketoisovalerate oxidoreductase|Pyruvate metabolism II: acetyl-CoA, acetogenesis from pyruvate